One subsystem of Gut microbiome atlas model msp_0391, a genome-scale metabolic model of Oscillibacter sp. CAG:155 (metagenomic species pangenome msp_0391): 4 reactions.
The model file names no subsystems; reactions are grouped by the subsystem or pathway that their identifiers have in BiGG, VMH, KEGG or MetaCyc, so a group may be only a fragment of its pathway.

- NADH + H+ + Urocortisone -> NAD + Cortolone in the cytosol. Cortolone:NAD+ oxidoreductase (EC 1.1.1.53), no gene assigned.
- NADH + H+ + Urocortisol -> NAD + Cortol in the cytosol. Cortol:NAD+ oxidoreductase (EC 1.1.1.53), no gene assigned.
- NADH + H+ + 5beta-Pregnane-3alpha,21-diol-11,20-dione -> NAD + 3alpha,20alpha,21-Trihydroxy-5beta-pregnane-11-one in the cytosol. 3alpha,20alpha,21-Trihydroxy-5beta-pregnane-11-one:NAD+ (EC 1.1.1.53), no gene assigned.
- NADH + H+ + 3alpha-Hydroxy-5beta-pregnane-20-one -> NAD + Diol in the cytosol. Pregnanediol:NAD+ oxidoreductase (EC 1.1.1.53), no gene assigned.

Subsystem: Steroid hormone biosynthesis